One subsystem of SRR9221926.asm1 (Gibbons-Lab/2021_microbiome_course_data), a genome-scale metabolic model of an organism or community that the file does not name: 22 reactions and 19 genes.
The model file names no subsystems; reactions are grouped by the subsystem or pathway that their identifiers have in BiGG, VMH, KEGG or MetaCyc, so a group may be only a fragment of its pathway.

1. L 3 aminoisobutyrate transaminase
   L-Alanine + (S)-Methylmalonate semialdehyde ⇌ L-3-Amino-isobutanoate + Pyruvate  (cytosol)

2. 2-aceto-2-hydroxybutanoate synthase, EC 2.2.1.6
   2-Oxobutanoate + H+ + Pyruvate → (S)-2-Aceto-2-hydroxybutanoate + CO2  (cytosol)
   Genes: k141_623_709 or k141_623_710 or k141_707_64 or k141_707_65 or k141_782_309 or (k141_623_709 and k141_707_65) or (k141_707_64 and k141_707_65)

3. Ketol-acid reductoisomerase (2-Acetolactate), EC 1.1.1.86
   (S)-2-Aceto-2-hydroxybutanoate + H+ + NADPH ⇌ (R)-2,3-Dihydroxy-3-methylpentanoate + NADP+  (cytosol)
   Genes: k141_707_62

4. Dihydroxy-acid dehydratase (2,3-dihydroxy-3-methylpentanoate), EC 4.2.1.9
   (R)-2,3-Dihydroxy-3-methylpentanoate → (S)-3-Methyl-2-oxopentanoate + H2O  (cytosol)
   Genes: k141_707_67

5. Isoleucine transaminase, EC 2.6.1.42
   2-Oxoglutarate + L-Isoleucine ⇌ (S)-3-Methyl-2-oxopentanoate + L-Glutamate  (cytosol)
   Genes: k141_623_136

6. Leucine transaminase, EC 2.6.1.42, 2.6.1.6, 2.6.1.67
   2-Oxoglutarate + L-Leucine ⇌ 4-Methyl-2-oxopentanoate + L-Glutamate  (cytosol)
   Genes: k141_623_136

7. Valine transaminase, EC 2.6.1.42, 2.6.1.6
   2-Oxoglutarate + L-Valine ⇌ 3-Methyl-2-oxobutanoate + L-Glutamate  (cytosol)
   Genes: k141_623_136 or k141_623_641

8. 2-isopropylmalate synthase, EC 2.3.3.13
   3-Methyl-2-oxobutanoate + Acetyl-CoA + H2O → 3-Carboxy-3-hydroxy-4-methylpentanoate + CoA + H+  (cytosol)
   Genes: k141_782_44

9. 2-isopropylmalate hydratase, EC 4.2.1.33
   2-Isopropylmaleate + H2O ⇌ 3-Carboxy-3-hydroxy-4-methylpentanoate  (cytosol)
   Genes: k141_782_45 or k141_782_46 or (k141_782_45 and k141_782_46)

10. Valine-pyruvate aminotransferase, EC 2.6.1.66
   3-Methyl-2-oxobutanoate + L-Alanine ⇌ Pyruvate + L-Valine  (cytosol)
   Genes: k141_623_140

11. Acetolactate synthase, EC 2.2.1.6
   H+ + 2 Pyruvate → (S)-2-Acetolactate + CO2  (cytosol)
   Genes: k141_623_709 or k141_623_710 or k141_707_64 or k141_707_65 or k141_782_309 or (k141_623_709 and k141_707_65) or (k141_707_64 and k141_707_65)

12. Ketol-acid reductoisomerase (2,3-dihydroxy-3-methylbutanoate), EC 1.1.1.383, 1.1.1.86
   (R)-2,3-Dihydroxy-3-methylbutanoate + NADP+ ⇌ (S)-2-Acetolactate + H+ + NADPH  (cytosol)
   Genes: k141_707_62

13. 3-hydroxyisobutyryl-CoA hydrolase, EC 3.1.2.4
   (S)-3-Hydroxyisobutyryl-CoA + H2O → 3-Hydroxy-2-methylpropanoate + CoA + H+  (cytosol)

14. Acyl CoA dehydrogenase  isobutyryl CoA, EC 1.3.99.2
   2 Isobutyryl-CoA + O2 → 2 2-Methylprop-2-enoyl-CoA + 2 H2O  (cytosol)

15. Dihydroxy-acid dehydratase (2,3-dihydroxy-3-methylbutanoate), EC 4.2.1.9
   (R)-2,3-Dihydroxy-3-methylbutanoate → 3-Methyl-2-oxobutanoate + H2O  (cytosol)
   Genes: k141_707_67

16. IBHH
   2 methylbutyraldehyde + NADH ⇌ H+ + Isobutanol + NAD+  (cytosol)
   Genes: k141_2350_98 or k141_2395_134

17. 3-isopropylmalate dehydrogenase, EC 1.1.1.85
   3-Carboxy-2-hydroxy-4-methylpentanoate + NAD+ → 3-Carboxy-4-methyl-2-oxopentanoate + H+ + NADH  (cytosol)
   Genes: k141_782_47

18. 2-Oxo-4-methyl-3-carboxypentanoate decarboxylation, EC 1.1.1.85
   3-Carboxy-4-methyl-2-oxopentanoate + H+ → 4-Methyl-2-oxopentanoate + CO2  (cytosol)
   Genes: k141_782_47 (can also be spontaneous)

19. 3-isopropylmalate dehydratase, EC 4.2.1.33
   3-Carboxy-2-hydroxy-4-methylpentanoate ⇌ 2-Isopropylmaleate + H2O  (cytosol)
   Genes: k141_782_45 or k141_782_46 or (k141_782_45 and k141_782_46)

20. Isovaleryl CoA synthetase
   3-Methylbutanoic acid + ATP + CoA → AMP + Isovaleryl-CoA + Diphosphate  (cytosol)
   Genes: k141_782_312

21. L-threonine deaminase, EC 4.3.1.19
   L-Threonine → 2-Oxobutanoate + Ammonium  (cytosol)
   Genes: k141_2350_184 or k141_707_64 or k141_707_65 or k141_707_66

22. Isoleucine biosynthesi step i
   2-Oxobutanoate + Hydroxy ethyl Thiamin diphosphate → (S)-2-Aceto-2-hydroxybutanoate + Thiamine diphosphate  (cytosol)
   Genes: k141_707_65 or (k141_707_64 and k141_707_65)

Genes: k141_623_709, k141_623_710, k141_707_64, k141_707_65, k141_782_309, k141_707_67, k141_2350_98, k141_2395_134, k141_623_136, k141_782_47, k141_782_45, k141_782_46, k141_782_44, k141_782_312, k141_707_62, k141_2350_184, k141_707_66, k141_623_641, k141_623_140

Subsystem: Valine, leucine, and isoleucine metabolism